De Novo Triacylglycerol Biosynthesis TG(15:0/22:0/22:5(4Z,7Z,10Z,13Z,16Z)) (SMP0017068, PW017943)

Organism: Homo sapiens
Category: Metabolic

Summary
A triglyceride (TG, triacylglycerol, TAG, or triacylglyceride) is an ester derived from glycerol and three fatty acids. Triglycerides are the main constituents of body fat in humans and other animals, as well as vegetable fat. They are also present in the blood to enable the bidirectional transference of adipose fat and blood glucose from the liver, and are a major component of human skin oils. (Wikipedia) De novo biosynthesis of triglycerides is also known as the phosphatidic acid pathway, and it is mainly associated with the liver and adipose tissue. All membrane-localized enzymes are coloured dark green in the image. First, dihydroxyacetone phosphate (or glycerone phosphate) from glycolysis is used by the cytosolic enzyme glycerol-3-phosphate dehydrogenase [NAD(+)] to synthesize sn-glycerol 3-phosphate. Second, the mitochondrial outer membrane enzyme glycerol-3-phosphate acyltransferase esterifies an acyl-group to the sn-1 position of sn-glycerol 3-phosphate to form 1-acyl-sn-glycerol 3-phosphate (lysophosphatidic acid or LPA). The next three steps are localized to the endoplasmic reticulum membrane. The enzyme 1-acyl-sn-glycerol-3-phosphate acyltransferase converts LPA into phosphatidic acid (1,2-diacyl-sn-glycerol 3-phosphate) by esterifying an acyl-group to the sn-2 position of the glycerol backbone. Next, magnesium-dependent phosphatidate phosphatase catalyzes the conversion of phosphatidic acid into diacylglycerol. Last, the enzyme diacylglycerol O-acyltransferase synthesizes triacylglycerol from diacylglycerol and a fatty acyl-CoA.

Reactions
1. NADH + Dihydroxyacetone phosphate + Hydrogen Ion => NAD + Glycerol 3-phosphate; enzyme: Glycerol-3-phosphate dehydrogenase [NAD(+)], cytoplasmic (GPD1)
2. Pentadecanoyl-CoA + Glycerol 3-phosphate => Coenzyme A + LPA(15:0/0:0); enzyme: Glycerol-3-phosphate acyltransferase 1, mitochondrial (GPAM)
3. Docosanoyl-CoA + LPA(15:0/0:0) => Coenzyme A + PA(15:0/22:0); enzyme: 1-acyl-sn-glycerol-3-phosphate acyltransferase alpha (AGPAT1)
4. PA(15:0/22:0) + Water => DG(15:0/22:0/0:0) + Phosphate; enzyme: Phosphatidate phosphatase LPIN1 (LPIN1)
5. DG(15:0/22:0/0:0) + Osbondoyl-CoA => Coenzyme A + TG(15:0/22:0/22:5(4Z,7Z,10Z,13Z,16Z)); enzyme: Diacylglycerol O-acyltransferase 1 (DGAT1)

Linked pathways
Glycolysis via Dihydroxyacetone phosphate

Proteins
Glycerol-3-phosphate acyltransferase 1, mitochondrial (GPAM, Q9HCL2); Glycerol-3-phosphate dehydrogenase [NAD(+)], cytoplasmic (GPD1, P21695); 1-acyl-sn-glycerol-3-phosphate acyltransferase alpha (AGPAT1, Q99943); Diacylglycerol O-acyltransferase 1 (DGAT1, O75907); Phosphatidate phosphatase LPIN1 (LPIN1, Q14693)

Metabolites
Coenzyme A; DG(15:0/22:0/0:0); Dihydroxyacetone phosphate; Docosanoyl-CoA; Glycerol 3-phosphate; Hydrogen Ion; LPA(15:0/0:0); NAD; NADH; Osbondoyl-CoA; PA(15:0/22:0); Pentadecanoyl-CoA; Phosphate; TG(15:0/22:0/22:5(4Z,7Z,10Z,13Z,16Z)); Water

References
PMID 18238778, PMID 21873652, PMID 16214399, PMID 8944226, PMID 24549054, PMID 7772607, PMID 14702039, PMID 17974005